Transport, extracellular in Lachnobacterium bovis DSM 14045
Subsystem of EMBL GEMs Lachnobacterium bovis DSM 14045, a genome-scale metabolic model of Lachnobacterium bovis DSM 14045. It holds 33 reactions and 14 genes.
The model file names no subsystems; reactions are grouped by the subsystem or pathway that their identifiers have in BiGG, VMH, KEGG or MetaCyc, so a group may be only a fragment of its pathway.

1. Acetoacetate transport via proton symport (ACACt2)
   Acetoacetate [extracellular space] + H+ [extracellular space] ⇌ Acetoacetate [cytosol] + H+ [cytosol]

2. Acetaldehyde reversible transport (ACALDt)
   Acetaldehyde [extracellular space] ⇌ Acetaldehyde [cytosol]
   Genes: none (spontaneous)

3. L alanine reversible transport via proton symport (ALAt2r)
   L-Alanine [extracellular space] + H+ [extracellular space] ⇌ L-Alanine [cytosol] + H+ [cytosol]
   Genes: WP_027422312.1 or WP_074718083.1

4. Alanine-Sodium symporter (ALAt4)
   L-Alanine [extracellular space] + Sodium [extracellular space] → L-Alanine [cytosol] + Sodium [cytosol]
   Genes: WP_074715214.1 or WP_074718083.1

5. Benzoate transport (diffusion) (BZt)
   Benzoate [extracellular space] ⇌ Benzoate [cytosol]
   Genes: none (spontaneous)

6. Choline transport via proton symport (CHLt2)
   Choline [extracellular space] + H+ [extracellular space] ⇌ Choline [cytosol] + H+ [cytosol]

7. CO2 transporter via diffusion (CO2t)
   CO2 [extracellular space] ⇌ CO2 [cytosol]
   Genes: none (spontaneous)

8. Deoxycytidine transport in via proton symport (DCYTt2)
   Deoxycytidine [extracellular space] + H+ [extracellular space] → Deoxycytidine [cytosol] + H+ [cytosol]

9. D lactate transport via proton symport (D_LACt2)
   H+ [extracellular space] + D-Lactate [extracellular space] ⇌ H+ [cytosol] + D-Lactate [cytosol]
   Genes: WP_074714903.1

10. Deoxyribose transport via ABC system (DRIBabc)
   ATP [cytosol] + H2O [cytosol] + Deoxyribose [extracellular space] → ADP [cytosol] + H+ [cytosol] + Phosphate [cytosol] + Deoxyribose [cytosol]

11. Glyceraldehyde facilitated diffusion (GLYALDt)
   D-Glyceraldehyde [extracellular space] ⇌ D-Glyceraldehyde [cytosol]
   Genes: WP_074716358.1

12. Glycolate transport via proton symport, reversible (GLYCLTt2r)
   Glycolate [extracellular space] + H+ [extracellular space] ⇌ Glycolate [cytosol] + H+ [cytosol]

13. Glycerol transport via channel (GLYCt)
   Glycerol [cytosol] ⇌ Glycerol [extracellular space]
   Genes: WP_074716358.1

14. Glycine reversible transport via proton symport (GLYt2r)
   Glycine [extracellular space] + H+ [extracellular space] ⇌ Glycine [cytosol] + H+ [cytosol]
   Genes: WP_074718083.1

15. Guanine reversible transport via proton symport (GUAt2r)
   Guanine [extracellular space] + H+ [extracellular space] → Guanine [cytosol] + H+ [cytosol]
   Genes: WP_074718763.1

16. H2O transport via diffusion (H2Ot)
   H2O [extracellular space] ⇌ H2O [cytosol]
   Genes: none (spontaneous)

17. H2St
   Hydrogen sulfide [extracellular space] ⇌ Hydrogen sulfide [cytosol]
   Genes: none (spontaneous)

18. Hypoxanthine reversible transport via proton symport (HXANt2r)
   H+ [extracellular space] + Hypoxanthine [extracellular space] → H+ [cytosol] + Hypoxanthine [cytosol]
   Genes: WP_074718763.1

19. Potassium reversible transport  via proton symport (Kt2r)
   H+ [extracellular space] + Potassium [extracellular space] → H+ [cytosol] + Potassium [cytosol]
   Genes: WP_074715804.1 or WP_074717296.1

20. Lactose transport via proton symport (LCTSt)
   H+ [extracellular space] + Lactose [extracellular space] ⇌ H+ [cytosol] + Lactose [cytosol]

21. Melibiose transport in via symport (MELIBt2)
   H+ [extracellular space] + Melibiose [extracellular space] → H+ [cytosol] + Melibiose [cytosol]
   Genes: WP_074716214.1

22. Nicotinic acid transport (NACt)
   Nicotinate [extracellular space] → Nicotinate [cytosol]

23. Sodium proton antiporter  HNA is 11 (NAt3_1)
   Sodium [cytosol] + H+ [extracellular space] → H+ [cytosol] + Sodium [extracellular space]
   Genes: WP_074717182.1

24. Ammonia reversible transport (NH4t)
   Ammonium [extracellular space] ⇌ Ammonium [cytosol]
   Genes: WP_074716727.1 (can also be spontaneous)

25. O2 transport  diffusion (O2t)
   O2 [extracellular space] ⇌ O2 [cytosol]
   Genes: none (spontaneous)

26. L proline reversible transport via proton symport (PROt2r)
   H+ [extracellular space] + L-Proline [extracellular space] ⇌ H+ [cytosol] + L-Proline [cytosol]
   Genes: WP_074715956.1

27. Na+/Proline-L symporter (PROt4)
   Sodium [extracellular space] + L-Proline [extracellular space] → Sodium [cytosol] + L-Proline [cytosol]
   Genes: WP_074715956.1

28. Putrescine transport in via proton symport, reversible (PTRCt2)
   H+ [extracellular space] + Putrescine [extracellular space] → H+ [cytosol] + Putrescine [cytosol]

29. L-serine via sodium symport (SERt4)
   Sodium [extracellular space] + L-Serine [extracellular space] → Sodium [cytosol] + L-Serine [cytosol]
   Genes: WP_074714899.1

30. L-threonine  via sodium symport (THRt4)
   Sodium [extracellular space] + L-Threonine [extracellular space] → Sodium [cytosol] + L-Threonine [cytosol]
   Genes: WP_074714899.1

31. Uracil transport via facilated diffusion (URAt)
   Uracil [extracellular space] ⇌ Uracil [cytosol]
   Genes: WP_074718195.1

32. Urea transport via facilitate diffusion (UREAt)
   Urea [extracellular space] ⇌ Urea [cytosol]
   Genes: WP_074716358.1

33. Xanthosine transport in via proton symport (XTSNt2)
   H+ [extracellular space] + Xanthosine [extracellular space] ⇌ H+ [cytosol] + Xanthosine [cytosol]